Lactobacillus salivarius strain CCuG2753OB (Tjmoutinho/Lactobacillus): Pentose phosphate pathway
Organism: Ligilactobacillus salivarius
14 reactions and 13 genes.
The model file names no subsystems; reactions are grouped by the subsystem or pathway that their identifiers have in BiGG, VMH, KEGG or MetaCyc, so a group may be only a fragment of its pathway.

- ATP + D-Ribose <-> ADP + H+ + ribose-5-phosphate in the cytosol. ATP:D-ribose 5-phosphotransferase (EC 2.7.1.15), encoded by 1624__SBML_DOTBSBML_DOT__peg_._534.
- ATP + ribose-5-phosphate <-> AMP + H+ + PRPP in the cytosol. ATP:D-ribose-5-phosphate diphosphotransferase (EC 2.7.6.1), encoded by 1624__SBML_DOTBSBML_DOT__peg_._399 or 1624__SBML_DOTBSBML_DOT__peg_._921.
- Ribose 1-phosphate <-> ribose-5-phosphate in the cytosol. D-Ribose 1,5-phosphomutase (EC 5.4.2.2, 5.4.2.7), encoded by 1624__SBML_DOTBSBML_DOT__peg_._85.
- ATP + 2-keto-3-deoxygluconate <-> ADP + H+ + 2-Keto-3-deoxy-6-phosphogluconate in the cytosol. ATP:2-dehydro-3-deoxy-D-gluconate 6-phosphotransferase (EC 2.7.1.178, 2.7.1.45), encoded by 1624__SBML_DOTBSBML_DOT__peg_._373.
- ATP + Glycerate <-> ADP + H+ + 2-Phospho-D-glycerate in the cytosol. ATP:(R)-glycerate 2-phosphotransferase (EC 2.7.1.-, 2.7.1.165, 2.7.1.31), encoded by 1624__SBML_DOTBSBML_DOT__peg_._462.
- ADP + H+ + deoxyribose-5-phosphate <-> ATP + Thyminose in the cytosol. Deoxyribokinase (EC 2.7.1.15), encoded by 1624__SBML_DOTBSBML_DOT__peg_._534.
- NADP + beta-D-Glucose 6-phosphate <-> NADPH + H+ + 6-phospho-D-glucono-1-5-lactone in the cytosol. beta-D-Glucose-6-phosphate:NADP+ 1-oxoreductase (EC 1.1.1.49), encoded by 1624__SBML_DOTBSBML_DOT__peg_._1053.
- H2O + 6-phospho-D-glucono-1-5-lactone -> H+ + 6-Phospho-D-gluconate in the cytosol. 6-Phospho-D-glucono-1,5-lactone lactonohydrolase (EC 3.1.1.31), encoded by 1624__SBML_DOTBSBML_DOT__peg_._1666.
- NADP + 6-Phospho-D-gluconate -> NADPH + CO2 + D-Ribulose5-phosphate in the cytosol. 6-Phospho-D-gluconate:NADP+ 2-oxidoreductase (decarboxylating) (EC 1.1.1.351, 1.1.1.44), encoded by 1624__SBML_DOTBSBML_DOT__peg_._1234.
- D-Ribulose5-phosphate <-> D-Xylulose5-phosphate in the cytosol. D-Ribulose-5-phosphate 3-epimerase (EC 5.1.3.1), encoded by 1624__SBML_DOTBSBML_DOT__peg_._673 or 1624__SBML_DOTBSBML_DOT__peg_._361.
- Phosphate + D-Xylulose5-phosphate -> H2O + Glyceraldehyde3-phosphate + Acetylphosphate in the cytosol. D-Xylulose 5-phosphate D-glyceraldehyde-3-phosphate-lyase (adding phosphate; acetyl-phosphate-forming) (EC 4.1.2.22, 4.1.2.9), encoded by 1624__SBML_DOTBSBML_DOT__peg_._294.
- Glyceraldehyde3-phosphate + Sedoheptulose7-phosphate <-> D-fructose-6-phosphate + D-Erythrose4-phosphate in the cytosol. sedoheptulose-7-phosphate:D-glyceraldehyde-3-phosphate glyceronetransferase (EC 2.2.1.2), encoded by 1624__SBML_DOTBSBML_DOT__peg_._689.
- Glyceraldehyde3-phosphate + Sedoheptulose7-phosphate -> ribose-5-phosphate + D-Xylulose5-phosphate in the cytosol. Sedoheptulose-7-phosphate:D-glyceraldehyde-3-phosphate glycolaldehyde transferase (EC 2.2.1.1), no gene assigned.
- D-Ribulose5-phosphate -> ribose-5-phosphate in the cytosol. D-ribose-5-phosphate aldose-ketose-isomerase (EC 5.3.1.6), no gene assigned.